One subsystem of B_bin.31 (SizheQiu/OralMicroIX), a genome-scale metabolic model of an organism or community that the file does not name: 79 reactions and 54 genes.
The model file names no subsystems; reactions are grouped by the subsystem or pathway that their identifiers have in BiGG, VMH, KEGG or MetaCyc, so a group may be only a fragment of its pathway.

- 4-Hydroxy-L-threonine + ATP → ADP + H+ + O-Phospho-4-hydroxy-L-threonine in the cytosol. 4-Hydroxy-L-threonine kinase (EC 2.7.1), no gene assigned.
- Chorismate + L-Glutamine → 4-amino-4-deoxychorismate + L-Glutamate in the cytosol. 4-amino-4-deoxychorismate synthase (EC 2.6.1.85), no gene assigned.
- 4-amino-4-deoxychorismate → 4-Aminobenzoate + H+ + Pyruvate in the cytosol. 4-aminobenzoate synthase (EC 4.1.3.38), encoded by k141_130473_length_2796_cov_9_5318_3.
- Glyceraldehyde 3-phosphate + H+ + Pyruvate → CO2 + 1-deoxy-D-xylulose 5-phosphate in the cytosol. 1-deoxy-D-xylulose 5-phosphate synthase (EC 2.2.1.7), encoded by k141_1949711_length_4762_cov_14_9708_5.
- 1-deoxy-D-xylulose 5-phosphate + H+ + Nicotinamide adenine dinucleotide phosphate - reduced → 2-C-methyl-D-erythritol 4-phosphate + Nicotinamide adenine dinucleotide phosphate in the cytosol. 1-deoxy-D-xylulose reductoisomerase (EC 1.1.1.267), encoded by k141_1969461_length_11297_cov_13_3735_6.
- 2-C-methyl-D-erythritol 4-phosphate + CTP + H+ → 4-(cytidine 5'-diphospho)-2-C-methyl-D-erythritol + Diphosphate in the cytosol. 2-C-methyl-D-erythritol 4-phosphate cytidylyltransferase (EC 2.7.7.60), encoded by k141_886219_length_1432_cov_3_3873_1.
- 4-(cytidine 5'-diphospho)-2-C-methyl-D-erythritol + ATP → 2-phospho-4-(cytidine 5'-diphospho)-2-C-methyl-D-erythritol + ADP + H+ in the cytosol. 4-(cytidine 5'-diphospho)-2-C-methyl-D-erythritol kinase (EC 2.7.1.148), encoded by k141_3407845_length_1051_cov_7_7692_2.
- 2-phospho-4-(cytidine 5'-diphospho)-2-C-methyl-D-erythritol → 2-C-methyl-D-erythritol 2,4-cyclodiphosphate + CMP in the cytosol. 2-C-methyl-D-erythritol 2,4-cyclodiphosphate synthase (EC 4.6.1.12), encoded by k141_2922382_length_1268_cov_7_7267_2 or k141_886219_length_1432_cov_3_3873_2.
- ATP + L-Cysteine + 1-deoxy-D-xylulose 5-phosphate + L-Tyrosine → 4-Hydroxy-benzyl alcohol + 4-Methyl-5-(2-phosphoethyl)-thiazole + L-Alanine + AMP + CO2 + H2O + H+ + Diphosphate in the cytosol. Thiazole phosphate synthesis, encoded by k141_1898155_length_5761_cov_17_6758_2 or k141_2035384_length_20230_cov_11_5579_12.
- 2-Methyl-4-amino-5-hydroxymethylpyrimidine diphosphate + 4-Methyl-5-(2-phosphoethyl)-thiazole + H+ → Diphosphate + Thiamin monophosphate in the cytosol. Thiamine-phosphate diphosphorylase (EC 2.5.1.3), encoded by k141_946070_length_10607_cov_17_9643_9.
- ATP + Thiamin monophosphate → ADP + Thiamine diphosphate in the cytosol. Thiamine-phosphate kinase (EC 2.7.4.16), no gene assigned.
- ATP + Dihydropteroate + L-Glutamate → ADP + 7,8-Dihydrofolate + H+ + Phosphate in the cytosol. Dihydrofolate synthase (EC 6.3.2.12, 6.3.2.17), encoded by k141_936303_length_1004_cov_5_7045_2.
- 7,8-Dihydrofolate + H+ + Nicotinamide adenine dinucleotide phosphate - reduced ⇌ Nicotinamide adenine dinucleotide phosphate + 5,6,7,8-Tetrahydrofolate in the cytosol. Dihydrofolate reductase (EC 1.5.1.3), encoded by k141_1871486_length_15678_cov_13_6538_12 or k141_939673_length_32393_cov_13_7862_11.
- Glyceraldehyde 3-phosphate + L-Glutamine + D-Ribulose 5-phosphate ⇌ L-Glutamate + 3 H2O + H+ + Phosphate + Pyridoxal 5'-phosphate in the cytosol. Pyridoxal 5-phosphate synthase (EC 4.3.3.6), encoded by k141_1271942_length_18789_cov_13_2295_1.
- H2O + Pyridoxal 5'-phosphate → Phosphate + Pyridoxal in the cytosol. Pyridoxal 5-phosphate phosphatase (EC 3.1.3.74), encoded by k141_240575_length_15757_cov_13_7994_3.
- Adenosyl cobinamide + ATP → Adenosyl cobinamide phosphate + ADP + H+ in the cytosol. Adenosyl cobinamide kinase (EC 2.7.1.156), encoded by k141_536224_length_9961_cov_13_0000_6.
- 2-Demethylmenaquinone 8 + S-Adenosyl-L-methionine → S-Adenosyl-L-homocysteine + H+ + Menaquinone 8 in the cytosol. S-adenosylmethione:2-demethylmenaquinone methyltransferase, encoded by k141_170589_length_7157_cov_13_9592_6.
- 5-Amino-6-(5'-phosphoribosylamino)uracil + H+ + Nicotinamide adenine dinucleotide phosphate - reduced → 5-Amino-6-(5'-phosphoribitylamino)uracil + Nicotinamide adenine dinucleotide phosphate in the cytosol. 5-amino-6-(5-phosphoribosylamino)uracil reductase (EC 1.1.1.193), encoded by k141_3192079_length_15615_cov_11_7028_9.
- 5-Amino-6-(5'-phosphoribitylamino)uracil + H2O → 4-(1-D-Ribitylamino)-5-aminouracil + Phosphate in the cytosol. Pyrimidine phosphatase (EC 3.1.3.-, 3.1.3.104), encoded by k141_3664106_length_15738_cov_13_5425_5.
- 4-(1-D-Ribitylamino)-5-aminouracil + 3,4-dihydroxy-2-butanone 4-phosphate → 6,7-Dimethyl-8-(1-D-ribityl)lumazine + 2 H2O + Phosphate in the cytosol. Riboflavin synthase (EC 2.5.1.78, 2.5.1.9), encoded by k141_3192079_length_15615_cov_11_7028_6 or k141_3192079_length_15615_cov_11_7028_8 or (k141_3192079_length_15615_cov_11_7028_6 and k141_3192079_length_15615_cov_11_7028_8).
- 2 6,7-Dimethyl-8-(1-D-ribityl)lumazine → 4-(1-D-Ribitylamino)-5-aminouracil + Riboflavin C17H20N4O6 in the cytosol. Riboflavin synthase (EC 2.5.1.9), encoded by k141_3192079_length_15615_cov_11_7028_6 or (k141_3192079_length_15615_cov_11_7028_6 and k141_3192079_length_15615_cov_11_7028_8).
- ATP + Riboflavin C17H20N4O6 → ADP + FMN C17H19N4O9P + H+ in the cytosol. Riboflavin kinase (EC 2.7.1.26), encoded by k141_1153567_length_3419_cov_11_9262_1.
- L-Aspartate + H+ → Beta-Alanine + CO2 in the cytosol. Aspartate 1-decarboxylase (EC 4.1.1.11, 4.1.1.15), encoded by k141_1044053_length_2183_cov_10_0749_2.
- Beta-Alanine + ATP + (R)-Pantoate → AMP + H+ + (R)-Pantothenate + Diphosphate in the cytosol. Pantothenate synthase (EC 6.3.2.1), encoded by k141_170589_length_7157_cov_13_9592_3.
- ATP + (R)-Pantothenate → D-4'-Phosphopantothenate + ADP + H+ in the cytosol. Pantothenate kinase (EC 2.7.1.33), encoded by k141_1132905_length_3668_cov_15_0000_2.
- D-4'-Phosphopantothenate + CTP + L-Cysteine → N-((R)-4-Phosphopantothenoyl)-L-cysteine + CMP + H+ + Diphosphate in the cytosol. Phosphopantothenate-cysteine ligase (EC 6.3.2.5), encoded by k141_715_length_12961_cov_15_5677_11.
- N-((R)-4-Phosphopantothenoyl)-L-cysteine + H+ → CO2 + Pantetheine 4'-phosphate in the cytosol. Phosphopantothenoylcysteine decarboxylase (EC 4.1.1.36), encoded by k141_715_length_12961_cov_15_5677_11.
- ATP + H+ + Pantetheine 4'-phosphate → Dephospho-CoA + Diphosphate in the cytosol. Pantetheine-phosphate adenylyltransferase (EC 2.7.7.3), encoded by k141_2970651_length_8710_cov_12_7308_3.
- ATP + Dephospho-CoA → ADP + Coenzyme A + H+ in the cytosol. Dephospho-CoA kinase (EC 2.7.1.24), encoded by k141_1021410_length_20854_cov_13_9862_16.
- L-Aspartate + Fumarate → H+ + Iminoaspartate + Succinate in the cytosol. L-aspartate oxidase (EC 1.5.99), encoded by k141_528949_length_2268_cov_12_8759_3.
- Dihydroxyacetone phosphate + Iminoaspartate → 2 H2O + Phosphate + Quinolinate in the cytosol. Quinolinate synthase (EC 2.5.1.72), encoded by k141_528949_length_2268_cov_12_8759_2.
- 2 H+ + 5-Phospho-alpha-D-ribose 1-diphosphate + Quinolinate → CO2 + Nicotinate D-ribonucleotide + Diphosphate in the cytosol. Nicotinate-nucleotide diphosphorylase (carboxylating) (EC 2.4.2.19), encoded by k141_1382306_length_3374_cov_10_0838_1.
- D-Ribulose 5-phosphate → 3,4-dihydroxy-2-butanone 4-phosphate + Formate in the cytosol. 3,4-Dihydroxy-2-butanone-4-phosphate synthase (EC 4.1.99.12), encoded by k141_3192079_length_15615_cov_11_7028_7.
- 1-hydroxy-2-methyl-2-(E)-butenyl 4-diphosphate + H+ + Nicotinamide adenine dinucleotide - reduced → Dimethylallyl diphosphate + H2O + Nicotinamide adenine dinucleotide in the cytosol. 1-hydroxy-2-methyl-2-(E)-butenyl 4-diphosphate reductase (dmpp) (EC 1.17.1.2), encoded by k141_1079556_length_2825_cov_12_9016_2 or k141_536163_length_6003_cov_13_3386_3.
- Dimethylallyl diphosphate + Isopentenyl diphosphate → Geranyl diphosphate + Diphosphate in the cytosol. Dimethylallyltranstransferase (EC 2.5.1.1), encoded by k141_1949711_length_4762_cov_14_9708_3.
- Geranyl diphosphate + Isopentenyl diphosphate → Farnesyl diphosphate + Diphosphate in the cytosol. Geranyltranstransferase (EC 2.5.1.10), encoded by k141_1949711_length_4762_cov_14_9708_3.
- ATP + GDP → AMP + H+ + Guanosine 3',5'-bis(diphosphate) in the cytosol. GDP diphosphokinase (EC 2.7.6.5), encoded by k141_1098969_length_7689_cov_12_3623_4.
- H2O + Guanosine 3',5'-bis(diphosphate) → GDP + Diphosphate in the cytosol. Guanosine-3',5'-bis(diphosphate) 3'-diphosphatase (EC 3.1.7.2), encoded by k141_1098969_length_7689_cov_12_3623_4.
- Reduced glutathione + H2O → Cys Gly + L-Glutamate in the periplasm. Glutathione hydralase (periplasmic) (EC 3.4.19.13), no gene assigned.
- GTP + H2O → 2-Amino-4-hydroxy-6-(erythro-1,2,3-trihydroxypropyl)dihydropteridine triphosphate + Formate + H+ in the cytosol. GTP cyclohydrolase I (EC 3.5.4.16), no gene assigned.
- 2-Amino-4-hydroxy-6-(erythro-1,2,3-trihydroxypropyl)dihydropteridine triphosphate + H2O → Dihydroneopterin monophosphate + H+ + Diphosphate in the cytosol. Dihydroneopterin triphosphate pyrophosphatase (EC 3.6.1.67), encoded by k141_2099418_length_5144_cov_12_7218_1.
- Dihydroneopterin monophosphate + H2O → Dihydroneopterin + Phosphate in the cytosol. Dihydroneopterin monophosphate dephosphorylase (EC 3.6.1.-), no gene assigned.
- 4-Hydroxybenzoate + All-trans-Octaprenyl diphosphate → 3-Octaprenyl-4-hydroxybenzoate + Diphosphate in the cytosol. Hydroxybenzoate octaprenyltransferase (EC 2.5.1.39), no gene assigned.
- 3-Octaprenyl-4-hydroxybenzoate + H+ → 2-Octaprenylphenol + CO2 in the cytosol. Octaprenyl-hydroxybenzoate decarboxylase (EC 4.1.1.98), no gene assigned.
- 2-Octaprenylphenol + 0.5 O2 → 2-Octaprenyl-6-hydroxyphenol in the cytosol. 2-Octaprenylphenol hydroxylase, encoded by k141_3385353_length_6912_cov_12_1721_6.
- 2-Octaprenylphenol + 2 ATP + 3 H2O + Nicotinamide adenine dinucleotide → 2-Octaprenyl-6-hydroxyphenol + 2 ADP + 3 H+ + Nicotinamide adenine dinucleotide - reduced + 2 Phosphate in the cytosol. 2-Octaprenylphenol hydroxylase (anaerobic), no gene assigned.
- 4-Methyl-5-(2-hydroxyethyl)-thiazole + ATP → 4-Methyl-5-(2-phosphoethyl)-thiazole + ADP + H+ in the cytosol. Hydroxyethylthiazole kinase (EC 2.7.1.50), encoded by k141_1898155_length_5761_cov_17_6758_2 or k141_38188_length_11652_cov_10_9171_7 or k141_946070_length_10607_cov_17_9643_9.
- 4-Amino-5-hydroxymethyl-2-methylpyrimidine + ATP → 4-Amino-2-methyl-5-phosphomethylpyrimidine + ADP + H+ in the cytosol. Hydroxymethylpyrimidine kinase (ATP) (EC 2.7.1.49), encoded by k141_946070_length_10607_cov_17_9643_8.
- 4-Amino-2-methyl-5-phosphomethylpyrimidine + ATP → 2-Methyl-4-amino-5-hydroxymethylpyrimidine diphosphate + ADP in the cytosol. Phosphomethylpyrimidine kinase (EC 2.7.4.7), encoded by k141_2887670_length_19708_cov_14_9843_4 or k141_946070_length_10607_cov_17_9643_8.
- Chorismate ⇌ Isochorismate in the cytosol. Isochorismate synthase (EC 5.4.4.2), no gene assigned.
- H2O + Isochorismate → 2,3-Dihydro-2,3-dihydroxybenzoate + Pyruvate in the cytosol. Isochorismatase (EC 3.3.2.1), no gene assigned.
- 2,3-Dihydro-2,3-dihydroxybenzoate + Nicotinamide adenine dinucleotide ⇌ 2,3-Dihydroxybenzoate + H+ + Nicotinamide adenine dinucleotide - reduced in the cytosol. 2,3-dihydro-2,3-dihydroxybenzoate dehydrogenase (EC 1.3.1.28), encoded by k141_2310408_length_3384_cov_8_9763_2.
- 1-hydroxy-2-methyl-2-(E)-butenyl 4-diphosphate + H+ + Nicotinamide adenine dinucleotide - reduced → H2O + Isopentenyl diphosphate + Nicotinamide adenine dinucleotide in the cytosol. 1-hydroxy-2-methyl-2-(E)-butenyl 4-diphosphate reductase (ipdp) (EC 1.17.1.2), encoded by k141_1079556_length_2825_cov_12_9016_2 or k141_536163_length_6003_cov_13_3386_3.
- ATP + L-Threonine → ADP + H+ + L-Threonine O-3-phosphate in the cytosol. L threonine kinase (EC 2.7.1.177), encoded by k141_1072975_length_6035_cov_8_9511_4 or k141_1871486_length_15678_cov_13_6538_13.
- 3-Methyl-2-oxobutanoate + H2O + 5,10-Methylenetetrahydrofolate → 2-Dehydropantoate + 5,6,7,8-Tetrahydrofolate in the cytosol. 3-methyl-2-oxobutanoate hydroxymethyltransferase (EC 2.1.2.11), encoded by k141_170589_length_7157_cov_13_9592_2.
- 2-Dehydropantoate + H+ + Nicotinamide adenine dinucleotide phosphate - reduced → Nicotinamide adenine dinucleotide phosphate + (R)-Pantoate in the cytosol. 2-dehydropantoate 2-reductase (EC 1.1.1.169), encoded by k141_170589_length_7157_cov_13_9592_1.
- H2O + Nicotinamide adenine dinucleotide → AMP + 2 H+ + NMN in the cytosol. NAD diphosphatase (EC 3.6.1.22, 3.6.1.9), encoded by k141_611715_length_3499_cov_13_9148_3.
- ATP + H+ + NMN → Nicotinamide adenine dinucleotide + Diphosphate in the cytosol. Nicotinamide-nucleotide adenylyltransferase (EC 2.7.7.1, 2.7.7.18), encoded by k141_2803445_length_4776_cov_12_6531_4.
- H2O + NMN → Ammonium + Nicotinate D-ribonucleotide in the cytosol. Nicotinamide-nucleotide amidase (EC 3.5.1.42), encoded by k141_240575_length_15757_cov_13_7994_2.
- ATP + Nicotinamide adenine dinucleotide → ADP + H+ + Nicotinamide adenine dinucleotide phosphate in the cytosol. NAD kinase (EC 2.7.1.23), encoded by k141_1021410_length_20854_cov_13_9862_7.
- ATP + Deamino-NAD+ + Ammonium → AMP + H+ + Nicotinamide adenine dinucleotide + Diphosphate in the cytosol. NAD synthase (nh3) (EC 6.3.1.5, 6.3.5.1), encoded by k141_69260_length_19537_cov_11_7438_4.
- ATP + H2O + Nicotinate + 5-Phospho-alpha-D-ribose 1-diphosphate → ADP + Nicotinate D-ribonucleotide + Phosphate + Diphosphate in the cytosol. Nicotinic acid mononucleotide pyrophosphorylase (EC 6.3.4.21), encoded by k141_166332_length_4339_cov_11_7537_3.
- Dihydroxyacetone phosphate + L-Glutamine + D-Ribulose 5-phosphate → L-Glutamate + 3 H2O + H+ + Phosphate + Pyridoxal 5'-phosphate in the cytosol. PDBL_3, encoded by k141_1271942_length_18789_cov_13_2295_1.
- Dihydroxyacetone phosphate + L-Glutamine + Alpha-D-Ribose 5-phosphate → L-Glutamate + 3 H2O + H+ + Phosphate + Pyridoxal 5'-phosphate in the cytosol. PDBL_4, encoded by k141_1271942_length_18789_cov_13_2295_1.
- 2 5-Amino-4-oxopentanoate → 2 H2O + H+ + Porphobilinogen in the cytosol. Porphobilinogen synthase (EC 4.2.1.24), no gene assigned.
- H2O + 4 Porphobilinogen → Hydroxymethylbilane + 4 Ammonium in the cytosol. Hydroxymethylbilane synthase (EC 2.5.1.61, 4.3.1.8), no gene assigned.
- Hydroxymethylbilane → H2O + Uroporphyrinogen III in the cytosol. Uroporphyrinogen-III synthase (EC 4.2.1.75), encoded by k141_2347751_length_9791_cov_12_5436_9.
- 2 S-Adenosyl-L-methionine + Uroporphyrinogen III → 2 S-Adenosyl-L-homocysteine + Dihydrosirohydrochlorin + H+ in the cytosol. Uroporphyrinogen methyltransferase (EC 2.1.1.107), encoded by k141_2347751_length_9791_cov_12_5436_9.
- Dihydrosirohydrochlorin + Nicotinamide adenine dinucleotide → H+ + Nicotinamide adenine dinucleotide - reduced + Sirohydrochlorin in the cytosol. Sirohydrochlorin dehydrogenase (NAD) (EC 1.3.1.76), encoded by k141_2347751_length_9791_cov_12_5436_11.
- Fe2+ + Sirohydrochlorin → 3 H+ + Siroheme in the cytosol. Sirohydrochlorin ferrochelatase (EC 4.99.1.4), no gene assigned.
- ATP + Pyridoxamine → ADP + H+ + Pyridoxamine 5'-phosphate in the cytosol. Pyridoxamine kinase (EC 2.7.1.35), encoded by k141_2887670_length_19708_cov_14_9843_4.
- ATP + N Ribosylnicotinamide → ADP + H+ + NMN in the cytosol. Ribosylnicotinamide kinase (EC 2.7.1.22), no gene assigned.
- 2-Succinyl-6-hydroxy-2,4-cyclohexadiene-1-carboxylate → H2O + O-Succinylbenzoate in the cytosol. O-succinylbenzoate-CoA synthase (EC 4.2.1.113), no gene assigned.
- ATP + Coenzyme A + O-Succinylbenzoate → AMP + Diphosphate + O-Succinylbenzoyl-CoA in the cytosol. O-succinylbenzoate-CoA ligase (EC 6.2.1.26), no gene assigned.
- O-Succinylbenzoyl-CoA → Coenzyme A + 1,4-Dihydroxy-2-naphthoate in the cytosol. Naphthoate synthase (EC 4.1.3.36), no gene assigned.
- 1,4-Dihydroxy-2-naphthoate + H+ + All-trans-Octaprenyl diphosphate → 2-Demethylmenaquinol 8 + CO2 + Diphosphate in the cytosol. 1,4-dihydroxy-2-naphthoate octaprenyltransferase (EC 2.5.1.74), no gene assigned.
- 2-Demethylmenaquinol 8 + S-Adenosyl-L-methionine → S-Adenosyl-L-homocysteine + H+ + Menaquinol 8 in the cytosol. S-adenosylmethione:2-demthylmenaquinole methyltransferase (menaquinone 8) (EC 2.1.1.163), encoded by k141_170589_length_7157_cov_13_9592_6.
- H2O + Pyridoxine 5'-phosphate → Phosphate + Pyridoxine in the cytosol. Pyridoxine 5-phosphate phosphatase (EC 3.1.3.74), encoded by k141_240575_length_15757_cov_13_7994_3.
- ATP + Pyridoxine → ADP + H+ + Pyridoxine 5'-phosphate in the cytosol. Pyridoxine kinase (EC 2.7.1.35), encoded by k141_2887670_length_19708_cov_14_9843_4.

Genes: k141_130473_length_2796_cov_9_5318_3, k141_536224_length_9961_cov_13_0000_6, k141_170589_length_7157_cov_13_9592_6, k141_3192079_length_15615_cov_11_7028_9, k141_1044053_length_2183_cov_10_0749_2, k141_528949_length_2268_cov_12_8759_3, k141_3407845_length_1051_cov_7_7692_2, k141_3192079_length_15615_cov_11_7028_7, k141_2310408_length_3384_cov_8_9763_2, k141_1871486_length_15678_cov_13_6538_12, k141_939673_length_32393_cov_13_7862_11, k141_936303_length_1004_cov_5_7045_2, k141_1949711_length_4762_cov_14_9708_3, k141_1079556_length_2825_cov_12_9016_2, k141_536163_length_6003_cov_13_3386_3, k141_2099418_length_5144_cov_12_7218_1, k141_1021410_length_20854_cov_13_9862_16, k141_170589_length_7157_cov_13_9592_1, k141_1969461_length_11297_cov_13_3735_6, k141_1949711_length_4762_cov_14_9708_5, k141_1098969_length_7689_cov_12_3623_4, k141_1898155_length_5761_cov_17_6758_2, k141_38188_length_11652_cov_10_9171_7, k141_946070_length_10607_cov_17_9643_9, k141_946070_length_10607_cov_17_9643_8, k141_1072975_length_6035_cov_8_9511_4, k141_1871486_length_15678_cov_13_6538_13, k141_2922382_length_1268_cov_7_7267_2, k141_886219_length_1432_cov_3_3873_2, k141_886219_length_1432_cov_3_3873_1, k141_170589_length_7157_cov_13_9592_2, k141_611715_length_3499_cov_13_9148_3, k141_1021410_length_20854_cov_13_9862_7, k141_69260_length_19537_cov_11_7438_4, k141_166332_length_4339_cov_11_7537_3, k141_2803445_length_4776_cov_12_6531_4, k141_240575_length_15757_cov_13_7994_2, k141_1382306_length_3374_cov_10_0838_1, k141_3385353_length_6912_cov_12_1721_6, k141_170589_length_7157_cov_13_9592_3, k141_1271942_length_18789_cov_13_2295_1, k141_240575_length_15757_cov_13_7994_3, k141_3664106_length_15738_cov_13_5425_5, k141_2887670_length_19708_cov_14_9843_4, k141_1132905_length_3668_cov_15_0000_2, k141_715_length_12961_cov_15_5677_11, k141_2970651_length_8710_cov_12_7308_3, k141_528949_length_2268_cov_12_8759_2, k141_1153567_length_3419_cov_11_9262_1, k141_3192079_length_15615_cov_11_7028_6, k141_3192079_length_15615_cov_11_7028_8, k141_2347751_length_9791_cov_12_5436_11, k141_2035384_length_20230_cov_11_5579_12, k141_2347751_length_9791_cov_12_5436_9

Subsystem: Cofactor and Prosthetic Group Biosynthesis